EMBL GEMs Prevotella intermedia ATCC 25611 DSM 20706: Alternate Carbon Metabolism
Organism: Prevotella intermedia ATCC 25611 DSM 20706
39 reactions and 32 genes.
The model file names no subsystems; reactions are grouped by the subsystem or pathway that their identifiers have in BiGG, VMH, KEGG or MetaCyc, so a group may be only a fragment of its pathway.

1. Arabinose-5-phosphate isomerase, EC 5.3.1.13
   D-Ribulose 5-phosphate <=> D-Arabinose 5-phosphate  (cytosol)
   Genes: BWX39_RS04335 [WP_028904766_1]

2. L-fucose isomerase, EC 5.3.1.3
   D Arabinose <=> D-Ribulose  (cytosol)
   Genes: mutS [WP_028905572_1]

3. 3,5-cyclic-nucleotide phosphodiesterase
   H2O + Cyclic diguanosine monophosphate => H+ + 5-Phosphoguanylyl(3->5)guanosine  (cytosol)
   Genes: rprY [WP_014710097_1] or porX [WP_028904869_1]

4. 2,4-dihydroxyhept-2-ene-1,7-dioic acid aldolase, EC 4.1.2.52
   2,4-Dihydroxyhept-2-enedioate => Pyruvate + Succinic semialdehyde  (cytosol)

5. D(-)-tartrate dehydratase, EC 4.2.1.81
   D-tartrate => H2O + Oxaloacetate  (cytosol)
   Genes: BWX39_RS04020 [WP_028904819_1]

6. Glycerol-3-phosphate dehydrogenase (NADP), EC 1.1.1.94
   Glycerol 3-phosphate + NADP+ <=> Dihydroxyacetone phosphate + H+ + NADPH  (cytosol)
   Genes: BWX39_RS07710 [WP_028905177_1]

7. Tagatose-bisphosphate aldolase, EC 4.1.2.40
   D-Tagatose 1,6-biphosphate <=> Dihydroxyacetone phosphate + Glyceraldehyde 3-phosphate  (cytosol)

8. Galactokinase, EC 2.7.1.6
   ATP + D-Galactose <=> ADP + Alpha-D-Galactose 1-phosphate + H+  (cytosol)

9. Galactitol-1-phosphate dehydrogenase, EC 1.1.1.251, 1.1.1.
   Galactitol 1-phosphate + NAD+ <=> H+ + NADH + D-Tagatose 6-phosphate  (cytosol)

10. Phosphofructokinase, EC 2.7.1.56
   ATP + D-Tagatose 6-phosphate => ADP + H+ + D-Tagatose 1,6-biphosphate  (cytosol)
   Genes: pfkA [WP_014710205_1]

11. Glycolate oxidase
   2-Demethylmenaquinone 8 + Glycolate => 2-Demethylmenaquinol 8 + Glyoxylate  (cytosol)

12. Hydroxypyruvate reductase (NADH), EC 1.1.1.81
   H+ + Hydroxypyruvate + NADH => (R)-Glycerate + NAD+  (cytosol)
   Genes: BWX39_RS07185 [WP_014709783_1] or BWX39_RS06535 [WP_028904985_1]

13. Ketoinositol reductase
   Myo-Inositol + NADP+ <=> H+ + NADPH + 2-Inosose  (cytosol)
   Genes: BWX39_RS10020 [WP_028905255_1]

14. Methylmalonyl-CoA decarboxylase, EC 4.1.1.9
   H+ + (S)-Methylmalonyl-CoA => CO2 + Propanoyl-CoA  (cytosol)

15. Pyruvate synthase
   2-Oxobutanoate + CoA + Ferredoxin (oxidized form 4:2) <=> CO2 + H+ + Propanoyl-CoA + Ferredoxin (reduced form 4:2)  (cytosol)
   Genes: BWX39_RS06610 [WP_028904995_1] and BWX39_RS06615 [WP_028904996_1] and BWX39_RS06620 [WP_028904997_1] and BWX39_RS06605 [WP_076123288_1]

16. 4-methyl-2-oxopentaoate dehydrogenase (ferredoxin)
   4-Methyl-2-oxopentanoate + CoA + Ferredoxin (oxidized form 4:2) <=> CO2 + H+ + Isovaleryl-CoA + Ferredoxin (reduced form 4:2)  (cytosol)
   Genes: BWX39_RS06610 [WP_028904995_1] and BWX39_RS06615 [WP_028904996_1] and BWX39_RS06620 [WP_028904997_1] and BWX39_RS06605 [WP_076123288_1]

17. 3-methyl-2-oxobutanoate dehydrogenase (ferredoxin)
   3-Methyl-2-oxobutanoate + CoA + Ferredoxin (oxidized form 4:2) <=> CO2 + H+ + Isobutyryl-CoA + Ferredoxin (reduced form 4:2)  (cytosol)
   Genes: BWX39_RS06610 [WP_028904995_1] and BWX39_RS06615 [WP_028904996_1] and BWX39_RS06620 [WP_028904997_1] and BWX39_RS06605 [WP_076123288_1]

18. 3-methyl-2-oxopentanoate dehydrogenase (ferredoxin)
   (S)-3-Methyl-2-oxopentanoate + CoA + Ferredoxin (oxidized form 4:2) <=> CO2 + H+ + 2-Methylbutanoyl-CoA + Ferredoxin (reduced form 4:2)  (cytosol)
   Genes: BWX39_RS06610 [WP_028904995_1] and BWX39_RS06615 [WP_028904996_1] and BWX39_RS06620 [WP_028904997_1] and BWX39_RS06605 [WP_076123288_1]

19. Phosphate acetyltransferase, EC 2.3.1.8
   Phosphate + Propanoyl-CoA => CoA + Propanoyl phosphate  (cytosol)
   Genes: pta [WP_028905934_1]

20. Propionate kinase, EC 2.7.2.15
   ADP + Propanoyl phosphate <=> ATP + Propionate (n-C3:0)  (cytosol)
   Genes: BWX39_RS00410 [WP_028905933_1]

21. 2-Oxobutanoate formate lyase, EC 2.3.1.54
   2-Oxobutanoate + CoA => Formate + Propanoyl-CoA  (cytosol)
   Genes: pflB [WP_028905732_1] or (pflA [WP_028905731_1] and pflB [WP_028905732_1])

22. Phosphoglucomutase, EC 5.4.2.5
   D-Glucose 1-phosphate <=> D-Glucose 6-phosphate  (cytosol)
   Genes: BWX39_RS07700 [WP_028905175_1] or BWX39_RS09935 [WP_028905267_1] or gpmI [WP_028905663_1]

23. Phosphomannomutase, EC 5.4.2.8
   D-Mannose 1-phosphate <=> D-Mannose 6-phosphate  (cytosol)
   Genes: BWX39_RS10215 [WP_028905223_1] or glmM [WP_028905709_1]

24. Mannose-6-phosphate isomerase, EC 5.3.1.8
   D-Mannose 6-phosphate <=> D-Fructose 6-phosphate  (cytosol)
   Genes: BWX39_RS07240 [WP_028905098_1]

25. Phosphopentomutase 2 (deoxyribose), EC 5.4.2.7
   2-Deoxy-D-ribose 1-phosphate <=> 2-Deoxy-D-ribose 5-phosphate  (cytosol)

26. Deoxyribose-phosphate aldolase, EC 4.1.2.4
   2-Deoxy-D-ribose 5-phosphate => Acetaldehyde + Glyceraldehyde 3-phosphate  (cytosol)
   Genes: deoC [WP_028905582_1]

27. Sucrose hydrolyzing enzyme, EC 3.2.1.48
   H2O + Sucrose => D-Fructose + D-Glucose  (cytosol)
   Genes: BWX39_RS07050 [WP_028905066_1]

28. Hexokinase (D-fructose:ATP), EC 2.7.1.4
   ATP + D-Fructose => ADP + D-Fructose 6-phosphate + H+  (cytosol)
   Genes: BWX39_RS02890 [WP_028906351_1]

29. Trehalose-6-phosphate hydrolase, EC 3.2.1.93
   H2O + Alpha,alpha'-Trehalose 6-phosphate => D-Glucose 6-phosphate + D-Glucose  (cytosol)
   Genes: BWX39_RS07050 [WP_028905066_1]

30. UDPglucose 4-epimerase, EC 5.1.3.2
   UDPglucose <=> UDPgalactose  (cytosol)
   Genes: galE [WP_028905119_1] or BWX39_RS01170 [WP_028905541_1] or BWX39_RS05740 [WP_028906206_1]

31. Amylomaltase (maltotriose), EC 2.4.1.25
   Maltose + Maltotriose => D-Glucose + Maltotetraose  (cytosol)
   Genes: BWX39_RS02880 [WP_028906349_1]

32. Amylomaltase (maltotetraose), EC 2.4.1.25
   Maltose + Maltotetraose => D-Glucose + Maltopentaose  (cytosol)
   Genes: BWX39_RS02880 [WP_028906349_1]

33. Amylomaltase (maltopentaose), EC 2.4.1.25
   Maltose + Maltopentaose => D-Glucose + Maltohexaose  (cytosol)
   Genes: BWX39_RS02880 [WP_028906349_1]

34. Amylomaltase (maltohexaose), EC 2.4.1.25
   Maltose + Maltohexaose => D-Glucose + Maltoheptaose  (cytosol)
   Genes: BWX39_RS02880 [WP_028906349_1]

35. Maltodextrin glucosidase (maltoheptaose), EC 3.2.1.20
   H2O + Maltoheptaose => D-Glucose + Maltohexaose  (cytosol)
   Genes: BWX39_RS07050 [WP_028905066_1]

36. Maltodextrin glucosidase (maltohexaose), EC 3.2.1.20
   H2O + Maltohexaose => D-Glucose + Maltopentaose  (cytosol)
   Genes: BWX39_RS07050 [WP_028905066_1]

37. Maltodextrin glucosidase (maltopentaose), EC 3.2.1.74
   H2O + Maltopentaose => D-Glucose + Maltotetraose  (cytosol)
   Genes: BWX39_RS07050 [WP_028905066_1]

38. Maltodextrin glucosidase (maltotetraose)
   H2O + Maltotetraose => D-Glucose + Maltotriose  (cytosol)
   Genes: BWX39_RS07050 [WP_028905066_1] or BWX39_RS02865 [WP_028906346_1]

39. Maltodextrin glucosidase (maltotriose), EC 3.2.1.20
   H2O + Maltotriose => D-Glucose + Maltose  (cytosol)
   Genes: BWX39_RS07050 [WP_028905066_1] or BWX39_RS02865 [WP_028906346_1]